De Novo Triacylglycerol Biosynthesis TG(20:3(5Z,8Z,11Z)/20:2(11Z,14Z)/20:5(5Z,8Z,11Z,14Z,17Z)) (SMP0141302)

Organism: Mus musculus
Category: Metabolite Pathway / Metabolic

Description
A triglyceride (TG, triacylglycerol, TAG, or triacylglyceride) is an ester derived from glycerol and three fatty acids. Triglycerides are the main constituents of body fat in humans and other animals, as well as vegetable fat. They are also present in the blood to enable the bidirectional transference of adipose fat and blood glucose from the liver, and are a major component of human skin oils. (Wikipedia) De novo biosynthesis of triglycerides is also known as the phosphatidic acid pathway, and it is mainly associated with the liver and adipose tissue. All membrane-localized enzymes are coloured dark green in the image. First, dihydroxyacetone phosphate (or glycerone phosphate) from glycolysis is used by the cytosolic enzyme glycerol-3-phosphate dehydrogenase [NAD(+)] to synthesize sn-glycerol 3-phosphate. Second, the mitochondrial outer membrane enzyme glycerol-3-phosphate acyltransferase esterifies an acyl-group to the sn-1 position of sn-glycerol 3-phosphate to form 1-acyl-sn-glycerol 3-phosphate (lysophosphatidic acid or LPA). The next three steps are localized to the endoplasmic reticulum membrane. The enzyme 1-acyl-sn-glycerol-3-phosphate acyltransferase converts LPA into phosphatidic acid (1,2-diacyl-sn-glycerol 3-phosphate) by esterifying an acyl-group to the sn-2 position of the glycerol backbone. Next, magnesium-dependent phosphatidate phosphatase catalyzes the conversion of phosphatidic acid into diacylglycerol. Last, the enzyme diacylglycerol O-acyltransferase synthesizes triacylglycerol from diacylglycerol and a fatty acyl-CoA.

Reactions among these elements
1. Dihydroxyacetone phosphate + NADH => Glycerol 3-phosphate + NAD; catalysed by Glycerol-3-phosphate dehydrogenase [NAD(+)], cytoplasmic (Gpd1)
2. Meadoyl-CoA + Glycerol 3-phosphate => Coenzyme A + LysoPA(20:3(5Z,8Z,11Z)/0:0); catalysed by Glycerol-3-phosphate acyltransferase (Gpam)
3. LysoPA(20:3(5Z,8Z,11Z)/0:0) + Eicosadienoyl-CoA => Coenzyme A + PA(20:3(5Z,8Z,11Z)/20:2(11Z,14Z)); catalysed by 1-Acyl-sn-glycerol-3-phosphate acyltransferase
4. PA(20:3(5Z,8Z,11Z)/20:2(11Z,14Z)) + Water => DG(20:3(5Z,8Z,11Z)/20:2(11Z,14Z)/0:0) + Phosphate; catalysed by Phosphatidate phosphatase
5. DG(20:3(5Z,8Z,11Z)/20:2(11Z,14Z)/0:0) + Eicosapentaenoyl-CoA => TG(20:3(5Z,8Z,11Z)/20:2(11Z,14Z)/20:5(5Z,8Z,11Z,14Z,17Z)) + Coenzyme A; catalysed by Diacylglycerol O-acyltransferase

Proteins
Glycerol-3-phosphate dehydrogenase [NAD(+)], cytoplasmic (Gpd1, P13707); Glycerol-3-phosphate dehydrogenase [NAD(+)], cytoplasmic (Gpd1, Q5DTS5); Glycerol-3-phosphate acyltransferase; 1-acyl-sn-glycerol-3-phosphate acyltransferase

Genes in the diagram
Gpam, Agpat1, Lpin1, Dgat1

Metabolites
Coenzyme A; DG(20:3(5Z,8Z,11Z)/20:2(11Z,14Z)/0:0); Dihydroxyacetone phosphate; Eicosadienoyl-CoA; Eicosapentaenoyl-CoA; Glycerol 3-phosphate; Hydrogen Ion; LysoPA(20:3(5Z,8Z,11Z)/0:0); Meadoyl-CoA; NAD; NADH; PA(20:3(5Z,8Z,11Z)/20:2(11Z,14Z)); Phosphate; TG(20:3(5Z,8Z,11Z)/20:2(11Z,14Z)/20:5(5Z,8Z,11Z,14Z,17Z)); Water

References
PMID 3027100, PMID 3755721, PMID 3015943, PMID 1721057, PMID 16682971, PMID 16141072, PMID 9299423, PMID 14656967, PMID 15367102, PMID 11792863, PMID 11138012, PMID 9789033